One subsystem of Path2Models BMID000000142538, a genome-scale metabolic model of Oligotropha carboxidovorans (strain OM4): 15 reactions and 15 genes.
The model assigns no subsystems; reactions are grouped by the KEGG pathway of their KEGG reaction, so a group may be only a fragment of its pathway. Arrows are two-way because the pipeline did not curate directions.

1. ATP:L-aspartate 4-phosphotransferase, EC 2.7.2.4
   ATP + L-aspartate(1-) <-> 4-phosphonato-L-aspartic acid(2-) + ADP  (intracellular)
   Genes: OCA4_c04140

2. L-Aspartate-4-semialdehyde:NADP+ oxidoreductase (phosphorylating), EC 1.2.1.11
   H(+) + 4-phosphonato-L-aspartic acid(2-) + NADPH <-> L-aspartate 4-semialdehyde + NADP(+) + phosphate  (intracellular)
   Genes: OCA4_c02400

3. L-Homoserine:NAD+ oxidoreductase, EC 1.1.1.3
   H(+) + NADH(2-) + L-aspartate 4-semialdehyde <-> L-homoserine zwitterion + NAD(+)  (intracellular)
   Genes: OCA4_c20090

4. L-homoserine:NADP+ oxidoreductase, EC 1.1.1.3
   H(+) + L-aspartate 4-semialdehyde + NADPH <-> L-homoserine zwitterion + NADP(+)  (intracellular)
   Genes: OCA4_c20090

5. 2,3,4,5-Tetrahydrodipicolinate:NADP+ oxidoreductase, EC 1.3.1.26
   H(+) + NADPH + (S)-2,3-dihydrodipicolinate <-> (S)-2,3,4,5-tetrahydrodipicolinate(2-) + NADP(+)  (intracellular)
   Genes: OCA4_c01090

6. 2,3,4,5-Tetrahydrodipicolinate:NAD+ oxidoreductase, EC 1.3.1.26
   H(+) + NADH(2-) + (S)-2,3-dihydrodipicolinate <-> (S)-2,3,4,5-tetrahydrodipicolinate(2-) + NAD(+)  (intracellular)
   Genes: OCA4_c01090

7. Succinyl-CoA:2,3,4,5-tetrahydropyridine-2,6-dicarboxylate N-succinyltransferase, EC 2.3.1.117
   H2O + (S)-2,3,4,5-tetrahydrodipicolinate(2-) + succinyl-CoA(5-) <-> CoA + L-2-succinylamino-6-oxoheptanedioate(3-)  (intracellular)
   Genes: OCA4_c06040

8. N-Succinyl-L-2,6-diaminoheptanedioate:2-oxoglutarate amino-transferase, EC 2.6.1.17
   L-2-succinylamino-6-oxoheptanedioate(3-) + L-glutamate <-> N-(3-carboxylatopropionyl)-LL-2,6-diaminopimelate(2-) + 2-oxoglutarate  (intracellular)
   Genes: OCA4_c32420

9. N-Succinyl-LL-2,6-diaminoheptanedioate amidohydrolase, EC 3.5.1.18
   succinate(2-) + (2S,6S)-2,6-diaminopimelic acid dizwitterion <-> N-(3-carboxylatopropionyl)-LL-2,6-diaminopimelate(2-) + H2O  (intracellular)
   Genes: OCA4_c06030 or OCA4_c07610

10. L-aspartate-4-semialdehyde hydro-lyase [adding pyruvate and cyclizing; (2S,4S)-4-hydroxy-2,3,4,5-tetrahydrodipicolinate-forming], EC 4.3.3.-, 4.3.3.7
   pyruvate + L-aspartate 4-semialdehyde <-> H(+) + H2O + (4S)-4-hydroxy-2,3,4,5-tetrahydro-(2S)-dipicolinate  (intracellular)
   Genes: OCA4_c21850 or OCA4_c22880

11. UDP-N-acetylmuramoyl-L-alanyl-D-glutamyl-meso-2,6-diaminoheptanedioate:D-alanyl-D-alanine ligase(ADP-forming), EC 6.3.2.10, 6.3.2.15
   H(+) + UDP-N-acetylmuramoyl-L-alanyl-D-glutamyl-6-carboxy-L-lysyl-D-alanyl-D-alanine + ADP + phosphate <-> UDP-N-acetylmuramoyl-L-alanyl-D-gamma-glutamyl-meso-2,6-diaminoheptanedioate(4-) + ATP + D-alanyl-D-alanine  (intracellular)
   Genes: OCA4_c27300

12. UDP-N-acetylmuramoyl-L-alanyl-D-glutamate:(L)-meso-2,6-diaminoheptanedioate gamma-ligase (ADP-forming), EC 6.3.2.13
   H(+) + UDP-N-acetylmuramoyl-L-alanyl-D-gamma-glutamyl-meso-2,6-diaminoheptanedioate(4-) + ADP + phosphate <-> ATP + meso-2,6-diaminopimelic acid dizwitterion + UDP-N-acetylmuramoyl-L-alanyl-D-glutamate(4-)  (intracellular)
   Genes: OCA4_c27310

13. LL-2,6-Diaminoheptanedioate 2-epimerase, EC 5.1.1.7
   (2S,6S)-2,6-diaminopimelic acid dizwitterion <-> meso-2,6-diaminopimelic acid dizwitterion  (intracellular)
   Genes: OCA4_c02540

14. meso-2,6-diaminoheptanedioate carboxy-lyase (L-lysine-forming), EC 4.1.1.20
   H(+) + meso-2,6-diaminopimelic acid dizwitterion <-> CO(2) + L-lysinium(1+)  (intracellular)
   Genes: OCA4_c31380

15. 2-Hydroxybutane-1,2,4-tricarboxylate hydro-lyase, EC 4.2.1.114, 4.2.1.36, 4.2.1.79
   H2O + but-1-ene-1,2,4-tricarboxylate <-> (2R)-homocitrate  (intracellular)
   Genes: OCA4_c33210

Genes: OCA4_c04140, OCA4_c02400, OCA4_c20090, OCA4_c27300, OCA4_c21850, OCA4_c22880, OCA4_c01090, OCA4_c06040, OCA4_c32420, OCA4_c06030, OCA4_c07610, OCA4_c02540, OCA4_c31380, OCA4_c27310, OCA4_c33210

Subsystem: Lysine biosynthesis